Mergem of draft translated to metanetx (mergem v1.1.0) (natJimenez/eukaryo_methods): 2-oxoglutarate decarboxylation to succinyl-CoA
Organism: an organism or community that the file does not name
3 reactions and 8 genes.
The model file names no subsystems; reactions are grouped by the subsystem or pathway that their identifiers have in BiGG, VMH, KEGG or MetaCyc, so a group may be only a fragment of its pathway.

reaction | equation | compartment | EC | gene rule | PMID
MNXR122011: dihydrolipoate dehydrogenase | a [2-oxoglutarate dehydrogenase E2 protein] N6-dihydrolipoyl-L-lysine + NAD+ ⇌ a [2-oxoglutarate dehydrogenase E2 protein] N6-lipoyl-L-lysine + NADH + H+ | cytosol | - | gp_EGV__NINE____THREE____ONE____TWO____ZERO______FOUR____SIX______ONE__ or gp_EGV__NINE____SIX____FOUR____TWO____THREE______FOUR____SIX______ONE__ | -
MNXR115229: 2-oxoglutarate decarboxylase | 2-oxoglutarate + a [2-oxoglutarate dehydrogenase E2 protein] N6-lipoyl-L-lysine + H+ → a [2-oxoglutarate dehydrogenase E2 protein] N6-S-succinyldihydrolipoyl-L-lysine + CO2 | cytosol | - | gp_EGV__NINE____FIVE____FOUR____TWO____FIVE______FOUR____SIX______ONE__ or gp_EGW__ZERO____EIGHT____SIX____THREE____FOUR______FOUR____SIX______ONE__ | -
MNXR123108: dihydrolipoyltranssuccinylase | succinyl-CoA + a [2-oxoglutarate dehydrogenase E2 protein] N6-dihydrolipoyl-L-lysine ⇌ CoA + a [2-oxoglutarate dehydrogenase E2 protein] N6-S-succinyldihydrolipoyl-L-lysine | cytosol | - | gp_EGW__ZERO____TWO____SEVEN____EIGHT____SEVEN______FOUR____SIX______ONE__ or gp_EGW__ZERO____THREE____TWO____EIGHT____TWO______FOUR____SIX______ONE__ or gp_EGW__ZERO____THREE____TWO____EIGHT____ONE______FOUR____SIX______ONE__ or gp_EGW__ZERO____THREE____TWO____EIGHT____ZERO______FOUR____SIX______ONE__ | -